Pyruvate metabolism in an organism or community that the file does not name
Subsystem of 1496.2357.PATRIC.KEGGprot.bhi (csbl/cdifficile_diet_interactions), a genome-scale metabolic model of an organism or community that the file does not name. It holds 9 reactions and 26 genes.
The model file names no subsystems; reactions are grouped by the subsystem or pathway that their identifiers have in BiGG, VMH, KEGG or MetaCyc, so a group may be only a fragment of its pathway.
Gene identifiers with a prefix, such as roc:HF520_14930, appear to be sequence matches in KEGG and can belong to other species.

1. Glyoxalase Ii (rxn33079_c), EC 3.1.2.6
   (R)-S-Lactoylglutathione + H2O <=> GSH + D-Lactate + H+  (cytosol)
   Genes: roc:HF520_14930 or hals:D7D81_11320 or aaq:AOC05_04190 or cdf:CD630_27420 or haxi:HAALTHF_35130n or ckl:CKL_3322 or cck:Ccar_10345 or asul:DFR86_10350 or cno:NT01CX_1846 or paej:H70737_11670 or mett:CIT01_07950

2. (R)-S-Lactoylglutathione methylglyoxal-lyase (isomerizing) (rxn38132_c), EC 4.4.1.5
   (R)-S-Lactoylglutathione <=> 2-Oxopropanal + GSH  (cytosol)
   Genes: pdu:PDUR_27595 or cdf:CD630_11340 or efc:EFAU004_01644 or pdc:CDIF630_03933

3. Lactate Racemase (rxn01057_c), EC 5.1.2.1
   L-Lactate <=> D-Lactate  (cytosol)
   Genes: cdf:CD630_11700

4. D-Lactate Dehydrogenase (rxn34235_c), EC 1.1.1.28
   NAD + D-Lactate <=> NADH + Pyruvate + H+  (cytosol)
   Genes: cdf:CD630_03940

5. Pyruvate Formate Lyase (rxn34258_c), EC 2.3.1.54
   CoA + Pyruvate <=> Acetyl-CoA + Formate  (cytosol)
   Genes: cdf:CD630_07590 or pca:Pcar_1397 or cazo:G3A45_10220 or pace:A6070_05715 or cno:NT01CX_0385

6. Ppdk (rxn20655_c), EC 2.7.9.1
   ATP + Phosphate + Pyruvate => Phosphoenolpyruvate + PPi + AMP + 2 H+  (cytosol)
   Genes: cdc:CD196_2254

7. NTP:pyruvate O2-phosphotransferase (rxn01667_c), EC 2.7.1.40
   NTP + Pyruvate <=> NDP + Phosphoenolpyruvate + H+  (cytosol)
   Genes: cdf:CD630_33940

8. ATP:pyruvate, water phosphotransferase (rxn33266_c), EC 2.7.9.2
   H2O + ATP + Pyruvate => Phosphate + AMP + Phosphoenolpyruvate + 3 H+  (cytosol)
   Genes: bsu:BSU35190

9. 'malic' enzyme (rxn37872_c), EC 1.1.1.38, 1.1.1.39
   NAD + L-Malate <=> NADH + CO2 + Pyruvate  (cytosol)
   Genes: pdc:CDIF630_01141

Genes: cdf:CD630_07590, pca:Pcar_1397, cazo:G3A45_10220, pace:A6070_05715, cno:NT01CX_0385, roc:HF520_14930, hals:D7D81_11320, aaq:AOC05_04190, cdf:CD630_27420, haxi:HAALTHF_35130n, ckl:CKL_3322, cck:Ccar_10345, asul:DFR86_10350, cno:NT01CX_1846, paej:H70737_11670, mett:CIT01_07950, cdc:CD196_2254, pdu:PDUR_27595, cdf:CD630_11340, efc:EFAU004_01644, pdc:CDIF630_03933, cdf:CD630_11700, cdf:CD630_03940, cdf:CD630_33940, bsu:BSU35190, pdc:CDIF630_01141